One subsystem of Path2Models BMID000000141296, a genome-scale metabolic model of Pyrococcus abyssi (strain GE5 / Orsay): 5 reactions and 3 genes.
The model assigns no subsystems; reactions are grouped by the KEGG pathway of their KEGG reaction, so a group may be only a fragment of its pathway. Arrows are two-way because the pipeline did not curate directions.

1. 3,4-Dihydroxy-L-phenylalanine carboxy-lyase, EC 4.1.1.25, 4.1.1.28
   H(+) + L-dopa zwitterion <-> CO(2) + dopamine  (intracellular)
   Genes: PAB1578

2. L-tyrosine carboxy-lyase (tyramine-forming), EC 4.1.1.25, 4.1.1.28
   H(+) + L-tyrosine zwitterion <-> CO(2) + tyramine  (intracellular)
   Genes: PAB1578

3. L-tyrosine:2-oxoglutarate aminotransferase, EC 2.6.1.1, 2.6.1.5, 2.6.1.57, 2.6.1.9
   2-oxoglutarate + L-tyrosine zwitterion <-> 3-(4-hydroxyphenyl)pyruvate + L-glutamate  (intracellular)
   Genes: PAB1523 or PAB0026

4. L-Tyrosine:oxygen oxidoreductase (deaminating), EC 1.4.3.2
   H(+) + H2O + dioxygen + L-tyrosine zwitterion <-> H(+) + NH4(+) + 3-(4-hydroxyphenyl)pyruvate + hydrogen peroxide  (intracellular)
   Genes: PAB0026 or PAB1523

5. L-tyrosine:pyruvate aminotransferase, EC 2.6.1.58
   pyruvate + L-tyrosine zwitterion <-> 3-(4-hydroxyphenyl)pyruvate + L-alanine zwitterion  (intracellular)
   Genes: PAB0026 or PAB1523

Subsystem: Tyrosine metabolism